Path2Models BMID000000142006: Tetracycline biosynthesis
Organism: Bifidobacterium animalis subsp. lactis BLC1
1 reaction and 2 genes.
The model assigns no subsystems; reactions are grouped by the KEGG pathway of their KEGG reaction, so a group may be only a fragment of its pathway. Arrows are two-way because the pipeline did not curate directions.

- H(+) + malonyl-CoA(5-) + ADP + phosphate <=> acetyl-CoA(4-) + ATP + bicarbonate in the intracellular. Acetyl-CoA:carbon-dioxide ligase (ADP-forming) (EC 6.4.1.2), encoded by BLC1_0132 or BLC1_0302. KEGG R00742.